A KEGG organism pathway
Organism: Burkholderia thailandensis USAMRU Malaysia #20 (Prokaryotes > Bacteria > Betaproteobacteria > Burkholderia)
Derived from the reference map by orthology, which does not show that the pathway is active here.
Only part of this genome's gene assignments is listed here.

Genes
- petA (BTRA_907): ubiquinol-cytochrome c reductase, iron-sulfur subunit [K00411; EC 7.1.1.8]

This pathway is Efferocytosis - Burkholderia thailandensis USAMRU Malaysia #20.
KEGG pathway bthm04148
Class: Cellular Processes > Transport and catabolism
